KBase model GCF_001465835.2: Synthesis and degradation of ketone bodies
Organism: Planococcus kocurii
3 reactions and 4 genes.
The model file names no subsystems; reactions are grouped by the subsystem or pathway that their identifiers have in BiGG, VMH, KEGG or MetaCyc, so a group may be only a fragment of its pathway.

1. (R)-3-Hydroxybutanoate:NAD+ oxidoreductase (rxn00992_c0), EC 1.1.1.30
   NAD + (R)-3-Hydroxybutanoate <-> NADH + H+ + Acetoacetate  (cytosol)
   Genes: AUO94_RS04440

2. succinyl-CoA:acetoacetate CoA-transferase (rxn00290_c0), EC 2.8.3.5
   Succinyl-CoA + Acetoacetate <-> Succinate + Acetoacetyl-CoA  (cytosol)
   Genes: AUO94_RS02545 or AUO94_RS02550

3. (S)-3-hydroxy-3-methylglutaryl-CoA acetoacetate-lyase (acetyl-CoA-forming) (rxn00991_c0), EC 4.1.3.4
   HMG-CoA <-> Acetyl-CoA + Acetoacetate  (cytosol)
   Genes: AUO94_RS15060

Genes: AUO94_RS02545, AUO94_RS02550, AUO94_RS04440, AUO94_RS15060